One subsystem of Path2Models BMID000000141425, a genome-scale metabolic model of Thermosediminibacter oceani (strain ATCC BAA-1034 / DSM 16646 / JW/IW-1228P): 4 reactions and 6 genes.
The model assigns no subsystems; reactions are grouped by the KEGG pathway of their KEGG reaction, so a group may be only a fragment of its pathway. Arrows are two-way because the pipeline did not curate directions.

1. acetaldehyde:NAD+ oxidoreductase (CoA-acetylating), EC 1.2.1.10
   H(+) + NADH(2-) + acetyl-CoA(4-) <=> CoA + acetaldehyde + NAD(+)  (intracellular)
   Genes: Toce_0377 or MetaCyc_GHIS_568_MONOMER or MetaCyc_GHIS_385_MONOMER

2. 4-hydroxy-2-oxopentanoate pyruvate-lyase (acetaldehyde-forming), EC 4.1.3.39
   pyruvate + acetaldehyde <=> 4-hydroxy-2-oxopentanoate  (intracellular)
   Genes: Toce_0378 or MetaCyc_GHIS_386_MONOMER

3. propanal:NAD+ oxidoreductase (CoA-acylating), EC 1.2.1.10, 1.2.1.27
   H(+) + NADH(2-) + propionyl-CoA(4-) <=> CoA + NAD(+) + propanal  (intracellular)
   Genes: Toce_0560

4. R05298, EC 4.1.3.-, 4.1.3.39
   pyruvate + propanal <=> 4-hydroxy-2-oxohexanoate  (intracellular)
   Genes: Toce_0378

Genes: Toce_0378, MetaCyc_GHIS_386_MONOMER, Toce_0377, MetaCyc_GHIS_568_MONOMER, MetaCyc_GHIS_385_MONOMER, Toce_0560

Subsystem: Xylene degradation